# De Novo Triacylglycerol Biosynthesis TG(i-20:0/14:0/8:0) (PW165493)

Organism: Bos taurus
Category: Metabolic
Propagated by homology from PW040840

## Reactions among these elements
1. Dihydroxyacetone phosphate + NADH => Glycerol 3-phosphate + NAD; enzyme: Glycerol-3-phosphate dehydrogenase [NAD(+)], cytoplasmic (GPD1)
2. Isoeicosanoyl-CoA + Glycerol 3-phosphate => Coenzyme A + LysoPA(i-20:0/0:0); enzyme: Glycerol-3-phosphate acyltransferase (GNPAT)
3. LysoPA(i-20:0/0:0) + Tetradecanoyl-CoA  => Coenzyme A + PA(i-20:0/14:0); enzyme: 1-Acyl-sn-glycerol-3-phosphate acyltransferase (AGPAT1)
4. PA(i-20:0/14:0) + Water => DG(i-20:0/14:0/0:0) + Phosphate; enzyme: Phosphatidate phosphatase
5. DG(i-20:0/14:0/0:0) + Octanoyl-CoA => TG(i-20:0/14:0/8:0) + Coenzyme A; enzyme: Diacylglycerol O-acyltransferase

## Proteins
Glycerol-3-phosphate dehydrogenase [NAD(+)], cytoplasmic (GPD1, Q5EA88); Glycerol-3-phosphate dehydrogenase [NAD(+)], cytoplasmic (GPD1, Q2HJE6); Glycerol-3-phosphate acyltransferase; 1-acyl-sn-glycerol-3-phosphate acyltransferase

## Genes in the diagram
GPAM, AGPAT1, LPIN1, DGAT1

## Metabolites
Coenzyme A; DG(i-20:0/14:0/0:0); Dihydroxyacetone phosphate; Glycerol 3-phosphate; Hydrogen Ion; Isoeicosanoyl-CoA; LysoPA(i-20:0/0:0); NAD; NADH; Octanoyl-CoA; PA(i-20:0/14:0); Phosphate; Tetradecanoyl-CoA ; TG(i-20:0/14:0/8:0); Water

## Description
A triglyceride (TG, triacylglycerol, TAG, or triacylglyceride) is an ester derived from glycerol and three fatty acids. Triglycerides are the main constituents of body fat in humans and other animals, as well as vegetable fat. They are also present in the blood to enable the bidirectional transference of adipose fat and blood glucose from the liver, and are a major component of human skin oils. (Wikipedia) De novo biosynthesis of triglycerides is also known as the phosphatidic acid pathway, and it is mainly associated with the liver and adipose tissue. All membrane-localized enzymes are coloured dark green in the image. First, dihydroxyacetone phosphate (or glycerone phosphate) from glycolysis is used by the cytosolic enzyme glycerol-3-phosphate dehydrogenase [NAD(+)] to synthesize sn-glycerol 3-phosphate. Second, the mitochondrial outer membrane enzyme glycerol-3-phosphate acyltransferase esterifies an acyl-group to the sn-1 position of sn-glycerol 3-phosphate to form 1-acyl-sn-glycerol 3-phosphate (lysophosphatidic acid or LPA). The next three steps are localized to the endoplasmic reticulum membrane. The enzyme 1-acyl-sn-glycerol-3-phosphate acyltransferase converts LPA into phosphatidic acid (1,2-diacyl-sn-glycerol 3-phosphate) by esterifying an acyl-group to the sn-2 position of the glycerol backbone. Next, magnesium-dependent phosphatidate phosphatase catalyzes the conversion of phosphatidic acid into diacylglycerol. Last, the enzyme diacylglycerol O-acyltransferase synthesizes triacylglycerol from diacylglycerol and a fatty acyl-CoA.